One subsystem of manoli_sucrose (SBGlab/PROMICON), a genome-scale metabolic model of Pseudomonas putida KT2440: 11 reactions and 9 genes.
The model file names no subsystems; reactions are grouped by the subsystem or pathway that their identifiers have in BiGG, VMH, KEGG or MetaCyc, so a group may be only a fragment of its pathway.

1. Tetraacyldisaccharide 4 kinase
   ATP + Lipid A Disaccharide dode and decanoyl -> ADP + H + Lipid IV A pseudomonas 2 3 2 3 Bis beta hydroxydeca dodecayl D glucosaminyl 1 6 beta D glucosamine 1 4 bisphosphate  (cytosol)
   Genes: PP_1900

2. Endotoxin Synthesis lauroyl transferase kdo independent
   Dodecanoyl ACP n C120ACP + Lipid IV A pseudomonas 2 3 2 3 Bis beta hydroxydeca dodecayl D glucosaminyl 1 6 beta D glucosamine 1 4 bisphosphate -> acyl carrier protein + lipid IV A with laurate  (cytosol)
   Genes: PP_0063 or PP_1735

3. Endotoxin Synthesis myristoyl transferase 2 kdo independent
   Dodecanoyl ACP n C120ACP + lipid IV A with laurate -> acyl carrier protein + lipid A without kdo  (cytosol)
   Genes: PP_0063 or PP_1735

4. 3 deoxy D manno octulosonic acid transferase
   Lipid IV A pseudomonas 2 3 2 3 Bis beta hydroxydeca dodecayl D glucosaminyl 1 6 beta D glucosamine 1 4 bisphosphate + CMP 3 deoxy D manno octulosonate -> H + CMP + KDO lipid IV A pseudomonas  (cytosol)
   Genes: PP_4928

5. 3 deoxy D manno octulosonic acid transferase
   CMP 3 deoxy D manno octulosonate + KDO lipid IV A pseudomonas -> H + CMP + KDO 2 lipid IV A pseudomonas  (cytosol)
   Genes: PP_4928

6. Endotoxin Synthesis lauroyl transferase
   Dodecanoyl ACP n C120ACP + KDO 2 lipid IV A pseudomonas -> acyl carrier protein + KDO 2 lipid IV A kt with laurate  (cytosol)
   Genes: PP_1735 or PP_0063

7. Endotoxin Synthesis myristoyl transferase
   Dodecanoyl ACP n C120ACP + KDO 2 lipid IV A kt with laurate -> acyl carrier protein + KDO 2 lipid A  (cytosol)
   Genes: PP_0063 or PP_1735

8. Kdo 2 hexa acyl lipid A hydroxylase
   2 O2 + 2 2_Oxoglutarate + KDO 2 lipid A -> 2 CO2 + 2 Succinate + KDO 2 lipid A hydroxilated  (cytosol)
   Genes: PP_2423 or PP_4570

9. heptosyltransferase I LPS core synthesis
   ADP L glycero D manno heptose + KDO 2 lipid A hydroxilated -> ADP + H + heptosyl kdo2 lipidA from pseudomonas  (cytosol)
   Genes: PP_0342

10. heptosyltransferase II LPS core synthesis
   ADP L glycero D manno heptose + heptosyl kdo2 lipidA from pseudomonas -> ADP + H + heptosyl heptosyl kdo2 lipidA from pseudomonas  (cytosol)
   Genes: PP_0341

11. UDP sugar hydrolase pseudomonas specific
   H2O + UDP 2 3 3 hydroxydode decanoyl glucosamine -> 2 H + UMP + 2 3 3 hydroxydode decanoyl beta D glucosaminyl 1 phosphate  (cytosol)
   Genes: PP_2902

Genes: PP_1735, PP_0063, PP_0342, PP_0341, PP_2423, PP_4570, PP_4928, PP_1900, PP_2902

Subsystem: Cell Envelope Biosynthesis, Lipid A Biosynthesis